# Cardiolipin Biosynthesis CL(20:4(5Z,8Z,11Z,14Z)/22:6(4Z,7Z,10Z,13Z,16Z,19Z)/16:0/18:4(6Z,9Z,12Z,15Z)) (SMP0343725)

Organism: Mus musculus
Category: Metabolite Pathway / Metabolic

## Summary
Cardiolipin (CL) is an important component of the inner mitochondrial membrane where it constitutes about 20% of the total lipid composition. It is essential for the optimal function of numerous enzymes that are involved in mitochondrial energy metabolism (Wikipedia). Cardiolipin biosynthesis occurs mainly in the mitochondria, but there also exists an alternative synthesis route for CDP-diacylglycerol that takes place in the endoplasmic reticulum. This second route may supplement this pathway. All membrane-localized enzymes are coloured dark green in the image. First, dihydroxyacetone phosphate (or glycerone phosphate) from glycolysis is used by the cytosolic enzyme glycerol-3-phosphate dehydrogenase [NAD(+)] to synthesize sn-glycerol 3-phosphate. Second, the mitochondrial outer membrane enzyme glycerol-3-phosphate acyltransferase esterifies an acyl-group to the sn-1 position of sn-glycerol 3-phosphate to form 1-acyl-sn-glycerol 3-phosphate (lysophosphatidic acid or LPA). Third, the enzyme 1-acyl-sn-glycerol-3-phosphate acyltransferase converts LPA into phosphatidic acid (PA or 1,2-diacyl-sn-glycerol 3-phosphate) by esterifying an acyl-group to the sn-2 position of the glycerol backbone. PA is then transferred to the inner mitochondrial membrane to continue cardiolipin synthesis. Fourth, magnesium-dependent phosphatidate cytidylyltransferase catalyzes the conversion of PA into CDP-diacylglycerol. Fifth, CDP-diacylglycerol--glycerol-3-phosphate 3-phosphatidyltransferase synthesizes phosphatidylglycerophosphate (PGP). Sixth, phosphatidylglycerophosphatase and protein-tyrosine phosphatase dephosphorylates PGP to form phosphatidylglycerol (PG). Last, cardiolipin synthase catalyzes the synthesis of cardiolipin by transferring a phosphatidyl group from a second CDP-diacylglycerol to PG. It requires a divalent metal cation cofactor.

## Reactions among these elements
1. Dihydroxyacetone phosphate + NADH => Glycerol 3-phosphate + NAD; enzyme: Glycerol-3-phosphate dehydrogenase [NAD(+)], cytoplasmic (Gpd1)
2. Arachidonyl-CoA + Glycerol 3-phosphate => Coenzyme A + LysoPA(20:4(5Z,8Z,11Z,14Z)/0:0); enzyme: Glycerol-3-phosphate acyltransferase (Gpam)
3. LysoPA(20:4(5Z,8Z,11Z,14Z)/0:0) + Docosahexaenoyl-CoA => PA(20:4(5Z,8Z,11Z,14Z)/22:6(4Z,7Z,10Z,13Z,16Z,19Z)) + Coenzyme A; enzyme: 1-Acyl-sn-glycerol-3-phosphate acyltransferase epsilon (Agpat5)
4. Cytidine triphosphate + PA(20:4(5Z,8Z,11Z,14Z)/22:6(4Z,7Z,10Z,13Z,16Z,19Z)) => Pyrophosphate + CDP-DG(20:4(5Z,8Z,11Z,14Z)/22:6(4Z,7Z,10Z,13Z,16Z,19Z)); enzyme: Phosphatidate cytidylyltransferase 2 (Cds2)
5. CDP-DG(20:4(5Z,8Z,11Z,14Z)/22:6(4Z,7Z,10Z,13Z,16Z,19Z)) + Glycerol 3-phosphate => PGP(20:4(5Z,8Z,11Z,14Z)/22:6(4Z,7Z,10Z,13Z,16Z,19Z)) + Cytidine monophosphate; enzyme: CDP-diacylglycerol--glycerol-3-phosphate 3-phosphatidyltransferase, mitochondrial (Pgs1)

## Proteins
Glycerol-3-phosphate dehydrogenase [NAD(+)], cytoplasmic (Gpd1, P13707); Glycerol-3-phosphate dehydrogenase [NAD(+)], cytoplasmic (Gpd1, Q5DTS5); 1-Acyl-sn-glycerol-3-phosphate acyltransferase epsilon (Agpat5, Q9D1E8); 1-acyl-sn-glycerol-3-phosphate acyltransferase epsilon (Agpat5, Q8CGN6); Phosphatidate cytidylyltransferase 2 (Cds2, Q99L43); Phosphatidate cytidylyltransferase 2 (Cds2, Q6NSU1); CDP-diacylglycerol--glycerol-3-phosphate 3-phosphatidyltransferase, mitochondrial (Pgs1, Q8BHF7); CDP-diacylglycerol--glycerol-3-phosphate 3-phosphatidyltransferase, mitochondrial (Pgs1, Q8R4R7); Phosphatidylglycerophosphatase and protein-tyrosine phosphatase 1 (Ptpmt1, Q66GT5); Phosphatidylglycerophosphatase and protein-tyrosine phosphatase 1 (Ptpmt1, Q9D622); Glycerol-3-phosphate acyltransferase; Cardiolipin synthase

## Genes in the diagram
Gpam, Crls1

## Metabolites
Arachidonyl-CoA; CDP-DG(20:4(5Z,8Z,11Z,14Z)/22:6(4Z,7Z,10Z,13Z,16Z,19Z)); Coenzyme A; Cytidine monophosphate; Cytidine triphosphate; Dihydroxyacetone phosphate; Docosahexaenoyl-CoA; Glycerol 3-phosphate; Hydrogen Ion; LysoPA(20:4(5Z,8Z,11Z,14Z)/0:0); NAD; NADH; PA(20:4(5Z,8Z,11Z,14Z)/22:6(4Z,7Z,10Z,13Z,16Z,19Z)); PG(16:0/16:0); PGP(20:4(5Z,8Z,11Z,14Z)/22:6(4Z,7Z,10Z,13Z,16Z,19Z)); Phosphate; Pyrophosphate; Water

## References
PMID 3027100, PMID 3755721, PMID 3015943, PMID 1721057, PMID 16682971, PMID 16141072